Cardiolipin Biosynthesis CL(20:4(5Z,8Z,11Z,14Z)/14:0/20:2(11Z,14Z)/18:1(9Z)) (SMP0229261)

Organism: Homo sapiens
Category: Metabolite Pathway / Metabolic

Description:
Cardiolipin (CL) is an important component of the inner mitochondrial membrane where it constitutes about 20% of the total lipid composition. It is essential for the optimal function of numerous enzymes that are involved in mitochondrial energy metabolism (Wikipedia). Cardiolipin biosynthesis occurs mainly in the mitochondria, but there also exists an alternative synthesis route for CDP-diacylglycerol that takes place in the endoplasmic reticulum. This second route may supplement this pathway. All membrane-localized enzymes are coloured dark green in the image. First, dihydroxyacetone phosphate (or glycerone phosphate) from glycolysis is used by the cytosolic enzyme glycerol-3-phosphate dehydrogenase [NAD(+)] to synthesize sn-glycerol 3-phosphate. Second, the mitochondrial outer membrane enzyme glycerol-3-phosphate acyltransferase esterifies an acyl-group to the sn-1 position of sn-glycerol 3-phosphate to form 1-acyl-sn-glycerol 3-phosphate (lysophosphatidic acid or LPA). Third, the enzyme 1-acyl-sn-glycerol-3-phosphate acyltransferase converts LPA into phosphatidic acid (PA or 1,2-diacyl-sn-glycerol 3-phosphate) by esterifying an acyl-group to the sn-2 position of the glycerol backbone. PA is then transferred to the inner mitochondrial membrane to continue cardiolipin synthesis. Fourth, magnesium-dependent phosphatidate cytidylyltransferase catalyzes the conversion of PA into CDP-diacylglycerol. Fifth, CDP-diacylglycerol--glycerol-3-phosphate 3-phosphatidyltransferase synthesizes phosphatidylglycerophosphate (PGP). Sixth, phosphatidylglycerophosphatase and protein-tyrosine phosphatase dephosphorylates PGP to form phosphatidylglycerol (PG). Last, cardiolipin synthase catalyzes the synthesis of cardiolipin by transferring a phosphatidyl group from a second CDP-diacylglycerol to PG. It requires a divalent metal cation cofactor.

Reactions among these elements:
1. Dihydroxyacetone phosphate + NADH => Glycerol 3-phosphate + NAD; catalysed by Glycerol-3-phosphate dehydrogenase [NAD(+)], cytoplasmic (GPD1)
2. Arachidonyl-CoA + Glycerol 3-phosphate => Coenzyme A + LysoPA(20:4(5Z,8Z,11Z,14Z)/0:0); catalysed by Glycerol-3-phosphate acyltransferase (GPAM)

Proteins:
Glycerol-3-phosphate dehydrogenase [NAD(+)], cytoplasmic (GPD1, P21695); 1-Acyl-sn-glycerol-3-phosphate acyltransferase epsilon (AGPAT5, Q9NUQ2); Phosphatidate cytidylyltransferase 2 (CDS2, O95674); CDP-diacylglycerol--glycerol-3-phosphate 3-phosphatidyltransferase, mitochondrial (PGS1, Q32NB8); Phosphatidylglycerophosphatase and protein-tyrosine phosphatase 1 (PTPMT1, Q8WUK0); Cardiolipin synthase (CRLS1, Q9UJA2); Glycerol-3-phosphate acyltransferase

Genes in the diagram:
GPAM

Metabolites:
Arachidonyl-CoA; Coenzyme A; Cytidine monophosphate; Cytidine triphosphate; Dihydroxyacetone phosphate; Glycerol 3-phosphate; Hydrogen Ion; LysoPA(20:4(5Z,8Z,11Z,14Z)/0:0); NAD; NADH; PA(20:4(5Z,8Z,11Z,14Z)/14:0); PG(16:0/16:0); Phosphate; Pyrophosphate; Tetradecanoyl-CoA ; Water

References:
PMID 16678169, PMID 21173190, PMID 22409430, PMID 18238778, PMID 24549054, PMID 7772607, PMID 14702039, PMID 17974005